AGORA2 Citrobacter freundii str ballerup 7851 39: Exchange/demand reaction
Organism: Citrobacter freundii str ballerup 7851 39
240 reactions and 114 genes.

1. Demand for ATP, Cytosolic
   ATP + H2O => ADP + H+ + phosphate  (cytosol)

2. DNA replication
   => DNA replication  (cytosol)
   Genes: (CFB_RS15560 or WP_019077713.1) and CFB_RS01995 and CFB_RS15340 and unknown gene and (WP_016153796.1 or CFB_RS11090) and CFB_RS18910 and CFB_RS01195 and (CFB_RS15680 or CFB_RS15370) and (CFB_RS07685 or WP_016153252.1) and unknown genes and (CFB_RS18925 or WP_016155066.1) and CFB_RS23400 and CFB_RS04250 and CFB_RS23695 and unknown gene and (CFB_RS00415 or CFB_RS17315 or WP_029139677.1) and unknown gene and CFB_RS18915 and unknown gene and CFB_RS11905 and CFB_RS17745

3. Protein biosynthesis
   => Protein biosynthesis  (cytosol)
   Genes: CFB_RS18905 and (CFB_RS17740 or CFB_RS01130) and CFB_RS21295 and CFB_RS22585 and CFB_RS13720 and CFB_RS20795 and CFB_RS20835 and unknown gene and CFB_RS20820 and CFB_RS20895 and CFB_RS20815 and CFB_RS10485 and CFB_RS20880 and CFB_RS03310 and CFB_RS01405 and CFB_RS20760 and (CFB_RS23420 or WP_019078407.1) and CFB_RS24130 and CFB_RS20790 and CFB_RS20830 and CFB_RS20770 and CFB_RS16625 and CFB_RS24120 and CFB_RS20810 and CFB_RS06300 and CFB_RS16320 and unknown gene and CFB_RS24125 and CFB_RS09000 and CFB_RS16430 and CFB_RS05550 and CFB_RS20660 and CFB_RS02005 and CFB_RS19320 and CFB_RS21285 and CFB_RS20800 and CFB_RS20845 and CFB_RS03505 and unknown gene and CFB_RS12830 and CFB_RS20840 and CFB_RS14685 and CFB_RS16435 and CFB_RS05525 and CFB_RS05540 and (CFB_RS20870 or CFB_RS24550) and CFB_RS20805 and CFB_RS23325 and CFB_RS20855 and CFB_RS15555 and CFB_RS19640 and (CFB_RS20765 or CFB_RS18400) and unknown gene and CFB_RS20850 and CFB_RS20785 and CFB_RS05545 and CFB_RS08695 and (WP_019078181.1 or CFB_RS20930) and CFB_RS04200 and CFB_RS20780 and CFB_RS16630 and CFB_RS20885 and CFB_RS20860 and CFB_RS11865 and CFB_RS20825 and (CFB_RS06110 or CFB_RS20515) and CFB_RS12355 and CFB_RS20875 and CFB_RS19645 and CFB_RS12815 and CFB_RS19315 and unknown gene and CFB_RS22595 and CFB_RS05535 and CFB_RS20665 and CFB_RS21300 and CFB_RS20775

4. RNA transcription
   => RNA transcription  (cytosol)
   Genes: CFB_RS11545 and CFB_RS24140 and CFB_RS24135 and (CFB_RS18900 or rnpA) and CFB_RS20890 and unknown genes and CFB_RS12820 and (nusA or CFB_RS16340) and (CFB_RS15565 or WP_016154549.1) and CFB_RS12655 and CFB_RS15475 and unknown gene

Boundary reactions, cytosol, leaves the system: 4-Hydroxy-benzyl alcohol; 5-deoxyribose; 5-Methylthio-D-ribose; S-Adenosyl-4-methylthio-2-oxobutanoate; Hydroquinone; Sodium; Biotin; 5-Deoxyadenosine; KDO(2)-lipid IV(A) with laurate; [ThiS protein].

Boundary reactions, cytosol, both ways: 4,5-dihydroxy-2,3-pentanedione; Produced biomass; Sulfur; Thiocarboxy-[ThiS protein].

Boundary reactions, extracellular space, both ways: (S)-propane-1,2-diol; 2-Dehydro-3-deoxy-D-gluconate; 2-Demethylmenaquinone 8; L-dopa; 4-Aminobutanoate; 5-Aminosalicylic Acid (Mesalamine); 5-Fluorouracil; 7-Aminoclonazepam; chenodeoxycholate; L-cysteate(1-); Acetate; N-Acetyl-5-Aminosalicylic Acid; Acetoacetate; Acetaldehyde; N-acetyl-D-glucosamine; N-Acetylisoniazid; cis-Aconitate; Adenine; Adenosine; Adenosylcobalamin; 2-Oxoglutarate; D-alanine; L-alanine; L-alanyl-L-aspartate; L-alanyl-L-glutamine; L-alanyl-L-glutamate; L-alanylglycine; L-alanyl-L-histidine; L-alanyl-L-leucine; L-alanyl-L-threonine; 7-Amino Nitrozepam; L-arabinose; Arabinotriose; Arbutin; L-arginine; arsenite; arsenate; L-aspartate; (R)-3-hydroxybutyrate; Butyrate; butanesulfonate; benzoate; Benzamide; calcium(2+); Cob(I)alamin; Cob(II)alamin; Cadmium; cellobiose; L-cysteinylglycine; Chloramphenicol; Choline; Cholate; Citrate; Chloride; Carbon dioxide; Co2+; L-Carnitine; cytosine; crotonobetaine; Cu2+; Cytidine; Clonazepam; 2-deoxyadenosine; deoxycholic acid; Deoxycytidine; Gemcitabine; 2,2-Difluorodeoxyuridine; glycochenodeoxycholate; Deoxyguanosine; 5,6-Dihydro-5-fluorouracil; 2,3-dihydroxicinnamic acid; 3-(2,3-Dihydroxyphenyl)propanoate; Deoxyinosine; Dimethyl sulfide; Dimethyl sulfoxide; Dopamine; 2-deoxy-D-ribose; Deoxyuridine; Ethanolamine; ethanesulfonate; Ethanol; 5-Fluorocytosine; Fe2+; Fe3+; Ferrichrome; Formate; D-Fructose; L-Fucose 1-phosphate; L-fucose; Fumarate; D-Glucose 6-phosphate; D-Galactose; D-Galactarate; D-Galactonate; galactitol; D-Galacturonate; D-Glucosamine; gamma-butyrobetaine; glycocholate; D-glucose; D-gluconate; D-glucarate(2-); D-glucuronate; L-glutamine; L-glutamate; Glycine; Glycyl-L-asparagine; Glycyl-L-aspartate; glycine betaine; Glycerol; Glycerol 3-phosphate; Gly-Cys; Glycyl-L-glutamine; Glycyl-L-glutamate; Glycylleucine; Glycyl-L-methionine; Glycylphenylalanine; Glycylproline; Glycyl-L-tyrosine; Guanosine; proton; Water; Hexadecanoate (n-C16:0); hexanesulfonate; Hg2+; L-histidine; Hypoxanthine; L-Idonate; L-isoleucine; Indole; myo-inositol; Inosine; Isethionic acid; Isoniazid; potassium; D-lactate; L-lactate; Lactose; L-leucine; L-lysine; L-malate; Maltose; Maltohexaose; maltotriose; D-Mannose; D-Mannose 6-phosphate; mannotriose (beta-1,4); Melibiose; methanol; D-Methionine.

Boundary reactions, extracellular space, both ways: L-methionine; L-methionyl-L-alanine; L-methionine-R-sulfoxide; L-Methionine Sulfoxide; magnesium; Mn2+; D-Mannitol; 3-(n-Morpholino)Propanesulfonic Acid; Menaquinone 8; methanesulfonate; Sodium; Nitrosochloramphenicol; Ammonium; nickel; NMN; Nitrite; Nitrate; Nitrazepam, Benzalin, Neozepam; O2; octadecanoate (n-C18:0); Ornithine; Lead; p-Cresol; L-phenylalanine; Protoheme; hydrogenphosphate; Pimelate; (R)-Pantothenate; Propionate; Diphosphate; Phenylpropanoate; L-proline; Putrescine; Pyruvate; R406; R788 (Fostamatinib); D-ribose; L-Rhamnose; Salicin; D-glucitol; selenate; selenite; D-serine; L-serine; Siroheme; sulfate; Spermidine; L-Sorbose; Stachyose; Succinate; Sucrose; sulfoacetate; Taurine; taurocholate; taurochenodeoxycholate; Taurodeoxycholic acid; Thiamin; L-threonine; Thymidine; trimethylamine; Trimethylamine N-oxide; Trehalose; L-tryptophan; thiosulfate(2-); tetradecanoate (n-C14:0); L-tyrosine; uracil; Uridine; L-valine; Xanthine; aldehydo-D-xylose; Zinc.

Genes: CFB_RS15560, WP_019077713.1, CFB_RS01995, CFB_RS15340, WP_016153796.1, CFB_RS11090, CFB_RS18910, CFB_RS01195, CFB_RS15680, CFB_RS15370, CFB_RS07685, WP_016153252.1, CFB_RS18925, WP_016155066.1, CFB_RS23400, CFB_RS04250, CFB_RS23695, CFB_RS00415, CFB_RS17315, WP_029139677.1, CFB_RS18915, CFB_RS11905, CFB_RS17745, CFB_RS18905, CFB_RS17740, CFB_RS01130, CFB_RS21295, CFB_RS22585, CFB_RS13720, CFB_RS20795, CFB_RS20835, CFB_RS20820, CFB_RS20895, CFB_RS20815, CFB_RS10485, CFB_RS20880, CFB_RS03310, CFB_RS01405, CFB_RS20760, CFB_RS23420, WP_019078407.1, CFB_RS24130, CFB_RS20790, CFB_RS20830, CFB_RS20770, CFB_RS16625, CFB_RS24120, CFB_RS20810, CFB_RS06300, CFB_RS16320, CFB_RS24125, CFB_RS09000, CFB_RS16430, CFB_RS05550, CFB_RS20660, CFB_RS02005, CFB_RS19320, CFB_RS21285, CFB_RS20800, CFB_RS20845, CFB_RS03505, CFB_RS12830, CFB_RS20840, CFB_RS14685, CFB_RS16435, CFB_RS05525, CFB_RS05540, CFB_RS20870, CFB_RS24550, CFB_RS20805, CFB_RS23325, CFB_RS20855, CFB_RS15555, CFB_RS19640, CFB_RS20765, CFB_RS18400, CFB_RS20850, CFB_RS20785, CFB_RS05545, CFB_RS08695, WP_019078181.1, CFB_RS20930, CFB_RS04200, CFB_RS20780, CFB_RS16630, CFB_RS20885, CFB_RS20860, CFB_RS11865, CFB_RS20825, CFB_RS06110, CFB_RS20515, CFB_RS12355, CFB_RS20875, CFB_RS19645, CFB_RS12815, CFB_RS19315, CFB_RS22595, CFB_RS05535, CFB_RS20665, CFB_RS21300, CFB_RS20775, CFB_RS11545, CFB_RS24140, CFB_RS24135, CFB_RS18900, rnpA, CFB_RS20890, CFB_RS12820, nusA, CFB_RS16340, CFB_RS15565, WP_016154549.1, CFB_RS12655, CFB_RS15475